DNA replication - Sulfolobus sp. S-194
KEGG pathway sull03030
Organism: Sulfolobus sp. S-194 (Prokaryotes > Archaea > Thermoproteota > Sulfolobus)
The steps and any description are KEGG's general ones. This genome's genes are matched to them by orthology.
Only part of this genome's gene assignments is listed here.
Class: Genetic Information Processing > Replication and repair

Genes
* EWF20_10845: DNA polymerase II [K02319; EC 2.7.7.7]
* priS (EWF20_07825): DNA primase small subunit [K02683; EC 2.7.7.102]
* priL (EWF20_09220): DNA primase large subunit [K18882]
